Valine, leucine and isoleucine biosynthesis in an organism or community that the file does not name
Subsystem of Model Exported from COBRA Toolbox (emilpaulitz/PCM), a genome-scale metabolic model of an organism or community that the file does not name. It holds 37 reactions and 15 genes.

1. L-threonine ammonia-lyase (2-oxobutanoate-forming) (R00996), EC 4.3.1.19
   L-Threonine + 0.00838573 prot_G00846 -> 2-Oxobutanoate + Ammonia  (chloroplast)
   Genes: ATSah_0_3G18870

2. (2R,3S)-3-methylmalate:NAD+ oxidoreductase (R00994_EXP_1), EC 1.1.1.85
   NADH + 2 H+, proton + 2-Oxobutanoate + CO2, carbon dioxide + 1.34583 prot_Q9SA14 -> D-erythro-3-Methylmalate + NAD+  (chloroplast)
   Genes: At1g31180

3. (2R,3S)-3-methylmalate:NAD+ oxidoreductase (reversible) (R00994_REV_EXP_1), EC 1.1.1.85
   D-erythro-3-Methylmalate + NAD+ + 1.34583 prot_Q9SA14 -> NADH + 2 H+, proton + 2-Oxobutanoate + CO2, carbon dioxide  (chloroplast)
   Genes: At1g31180

4. AL synthase (ALS1_h), EC 2.2.1.6, 1.2.4.1
   Pyruvate + ThPP, Thiamine pyrophosphate + H+, proton + 0.0345776 prot_G00900 -> 2-(alpha-Hydroxyethyl)thiamine diphosphate + CO2, carbon dioxide  (chloroplast)
   Genes: ATSah_0_3G44010

5. (2R,3S)-3-methylmalate:NAD+ oxidoreductase (R00994_EXP_2), EC 1.1.1.85
   NADH + 2 H+, proton + 2-Oxobutanoate + CO2, carbon dioxide + 1.33122 prot_P93832 -> D-erythro-3-Methylmalate + NAD+  (chloroplast)
   Genes: At1g80560

6. (2R,3S)-3-methylmalate:NAD+ oxidoreductase (reversible) (R00994_REV_EXP_2), EC 1.1.1.85
   D-erythro-3-Methylmalate + NAD+ + 1.33122 prot_P93832 -> NADH + 2 H+, proton + 2-Oxobutanoate + CO2, carbon dioxide  (chloroplast)
   Genes: At1g80560

7. (2R,3S)-3-methylmalate:NAD+ oxidoreductase (R00994_EXP_3), EC 1.1.1.85
   NADH + 2 H+, proton + 2-Oxobutanoate + CO2, carbon dioxide + 1.35549 prot_Q9FMT1 -> D-erythro-3-Methylmalate + NAD+  (chloroplast)
   Genes: At5g14200

8. (2R,3S)-3-methylmalate:NAD+ oxidoreductase (reversible) (R00994_REV_EXP_3), EC 1.1.1.85
   D-erythro-3-Methylmalate + NAD+ + 1.35549 prot_Q9FMT1 -> NADH + 2 H+, proton + 2-Oxobutanoate + CO2, carbon dioxide  (chloroplast)
   Genes: At5g14200

9. L-Isoleucine:2-oxoglutarate aminotransferase (R02199), EC 2.6.1.42
   alpha-Ketoglutarate, 2-Oxoglutarate + H+, proton + L-Isoleucine + 0.0598898 prot_G00881 -> Glutamate + (S)-3-Methyl-2-oxopentanoic acid  (chloroplast)
   Genes: ATSah_0_3G45070

10. L-Leucine:2-oxoglutarate aminotransferase (reversible) (R01090_REV), EC 2.6.1.42
   Glutamate + 4-Methyl-2-oxopentanoate + 0.148869 prot_G00881 -> alpha-Ketoglutarate, 2-Oxoglutarate + L-Leucine  (chloroplast)
   Genes: ATSah_0_3G45070

11. L-Leucine:2-oxoglutarate aminotransferase (R01090), EC 2.6.1.42
   alpha-Ketoglutarate, 2-Oxoglutarate + L-Leucine + 0.0861226 prot_G00881 -> Glutamate + 4-Methyl-2-oxopentanoate  (chloroplast)
   Genes: ATSah_0_3G45070

12. L-Valine:2-oxoglutarate aminotransferase (reversible) (R01214_REV), EC 2.6.1.42
   Glutamate + 3-Methyl-2-oxobutanoate + 0.0598898 prot_G00881 -> alpha-Ketoglutarate, 2-Oxoglutarate + L-Valine  (chloroplast)
   Genes: ATSah_0_3G45070

13. L-Valine:2-oxoglutarate aminotransferase (R01214), EC 2.6.1.42
   alpha-Ketoglutarate, 2-Oxoglutarate + L-Valine + 0.0847222 prot_G00881 -> Glutamate + 3-Methyl-2-oxobutanoate  (chloroplast)
   Genes: ATSah_0_3G45070

14. L-Isoleucine:2-oxoglutarate aminotransferase (reversible) (R02199_REV), EC 2.6.1.42
   Glutamate + (S)-3-Methyl-2-oxopentanoic acid + 0.0598898 prot_G00881 -> alpha-Ketoglutarate, 2-Oxoglutarate + H+, proton + L-Isoleucine  (chloroplast)
   Genes: ATSah_0_3G45070

15. 2-Isopropylmalate hydro-lyase (R03968), EC 4.2.1.33
   2 H+, proton + alpha-Isopropylmalate + 7.76034e-05 prot_G00599 + 0.000159793 prot_G00989 -> H2O, water + 2-Isopropylmaleate  (chloroplast)
   Genes: ATSah_0_2G43280 and ATSah_0_4G21200

16. acetyl-CoA:3-methyl-2-oxobutanoate C-acetyltransferase (thioester-hydrolysing, carboxymethyl-forming); (R01213_EXP_1), EC 2.3.3.13
   H2O, water + [FA0705] CoA 2:0 [Acetyl coenzyme A] + 3-Methyl-2-oxobutanoate + 0.0353488 prot_G00359 -> H+, proton + alpha-Isopropylmalate + CoA  (chloroplast)
   Genes: ATSah_0_1G27070

17. 3-Isopropylmalate hydro-lyase (R04001), EC 4.2.1.33
   2 H+, proton + (2R,3S)-3-Isopropylmalate + 7.76034e-05 prot_G00599 + 0.000159793 prot_G00989 -> H2O, water + 2-Isopropylmaleate  (chloroplast)
   Genes: ATSah_0_2G43280 and ATSah_0_4G21200

18. acetyl-CoA:3-methyl-2-oxobutanoate C-acetyltransferase (thioester-hydrolysing, carboxymethyl-forming); (R01213_EXP_2), EC 2.3.3.13
   H2O, water + [FA0705] CoA 2:0 [Acetyl coenzyme A] + 3-Methyl-2-oxobutanoate + 0.0350068 prot_G00124 -> H+, proton + alpha-Isopropylmalate + CoA  (chloroplast)
   Genes: ATSah_0_1G66120

19. (2R,3S)-3-isopropylmalate:NAD+ oxidoreductase (R04426), EC 1.1.1.85
   H+, proton + (2R,3S)-3-Isopropylmalate + NAD+ + 1.10641 prot_G00200 -> NADH + (2S)-2-Isopropyl-3-oxosuccinate  (chloroplast)
   Genes: ATSah_0_1G72380

20. 2-Oxo-4-methyl-3-carboxypentanoate decarboxylation (R01652), EC 1.1.1.85
   (2S)-2-Isopropyl-3-oxosuccinate + 1.10641 prot_G00200 -> H+, proton + 4-Methyl-2-oxopentanoate + CO2, carbon dioxide  (chloroplast)
   Genes: ATSah_0_1G72380

21. (R)-2,3-Dihydroxy-3-methylbutanoate:NADP+ oxidoreductase (isomerizing) (reversible) (R04440_REV), EC 1.1.1.86
   NADPH + H+, proton + 3-Hydroxy-3-methyl-2-oxobutanoic acid + 3.27932 prot_G00908 -> NADP+ + (R)-2,3-dihydroxy-3-methylbutanoate  (chloroplast)
   Genes: ATSah_0_3G53610

22. (R)-2,3-Dihydroxy-3-methylbutanoate:NADP+ oxidoreductase (isomerizing) (R04440), EC 1.1.1.86
   NADP+ + (R)-2,3-dihydroxy-3-methylbutanoate + 3.27932 prot_G00908 -> NADPH + H+, proton + 3-Hydroxy-3-methyl-2-oxobutanoic acid  (chloroplast)
   Genes: ATSah_0_3G53610

23. (R)-2,3-Dihydroxy-3-methylpentanoate:NADP+ oxidoreductase (isomerizing) (reversible) (R05068_REV), EC 1.1.1.86
   NADPH + H+, proton + (R)-3-Hydroxy-3-methyl-2-oxopentanoate + 3.27932 prot_G00908 -> NADP+ + (R)-2,3-Dihydroxy-3-methylpentanoate  (chloroplast)
   Genes: ATSah_0_3G53610

24. (R)-2,3-Dihydroxy-3-methylpentanoate:NADP+ oxidoreductase (isomerizing) (R05068), EC 1.1.1.86
   NADP+ + (R)-2,3-Dihydroxy-3-methylpentanoate + 3.27932 prot_G00908 -> NADPH + H+, proton + (R)-3-Hydroxy-3-methyl-2-oxopentanoate  (chloroplast)
   Genes: ATSah_0_3G53610

25. rxn05109 (R07399), EC 2.3.3.21
   H2O, water + Pyruvate + [FA0705] CoA 2:0 [Acetyl coenzyme A] + H+, proton + 0.447002 prot_standard -> (R)-2-Methylmalate + CoA  (chloroplast)
   Note: Evidence and GPR from Uniprot or BRENDA

26. (R)-2-methylmalate hydro-lyase (2-methylmaleate-forming) (R03896), EC 4.2.1.35
   (R)-2-Methylmalate + 0.447002 prot_standard -> H2O, water + 2-Methylmaleate  (chloroplast)
   Note: Evidence and GPR from Uniprot or BRENDA

27. acetyl-CoA:3-methyl-2-oxobutanoate C-acetyltransferase (thioester-hydrolysing, carboxymethyl-forming); (R01213_EXP_3), EC 2.3.3.13
   H2O, water + [FA0705] CoA 2:0 [Acetyl coenzyme A] + 3-Methyl-2-oxobutanoate + 0.0282272 prot_G01213 -> H+, proton + alpha-Isopropylmalate + CoA  (chloroplast)
   Genes: ATSah_0_5G29620

28. pyruvate:2-oxobutanoate acetaldehydetransferase (decarboxylating) (R08648), EC 2.2.1.6
   Pyruvate + 2 H+, proton + 2-Oxobutanoate + 1.04377 prot_G00900 -> (S)-2-Aceto-2-hydroxybutanoate + CO2, carbon dioxide  (chloroplast)
   Genes: ATSah_0_3G44010

29. (S)-2-Aceto-2-hydroxybutanoate:NADP+ oxidoreductase (isomerizing) (R05069), EC 1.1.1.86
   (S)-2-Aceto-2-hydroxybutanoate + 3.27932 prot_G00908 -> (R)-3-Hydroxy-3-methyl-2-oxopentanoate  (chloroplast)
   Genes: ATSah_0_3G53610

30. (S)-2-Aceto-2-hydroxybutanoate:NADP+ oxidoreductase (isomerizing) (reversible) (R05069_REV), EC 1.1.1.86
   (R)-3-Hydroxy-3-methyl-2-oxopentanoate + 3.27932 prot_G00908 -> (S)-2-Aceto-2-hydroxybutanoate  (chloroplast)
   Genes: ATSah_0_3G53610

31. acetyl-CoA:3-methyl-2-oxobutanoate C-acetyltransferase (thioester-hydrolysing, carboxymethyl-forming); (R01213_EXP_4), EC 2.3.3.13
   H2O, water + [FA0705] CoA 2:0 [Acetyl coenzyme A] + 3-Methyl-2-oxobutanoate + 0.0279278 prot_G01552 -> H+, proton + alpha-Isopropylmalate + CoA  (chloroplast)
   Genes: ATSah_0_5G29630

32. 2-methylmaleate hydratase; (R03898), EC 4.2.1.35
   H2O, water + 2-Methylmaleate + 0.447002 prot_standard -> D-erythro-3-Methylmalate  (chloroplast)
   Note: Evidence and GPR from Uniprot or BRENDA

33. 2-Isopropylmalate hydro-lyase (reversible) (R03968_REV), EC 4.2.1.33
   H2O, water + 2-Isopropylmaleate + 7.76034e-05 prot_G00599 + 0.000159793 prot_G00989 -> 2 H+, proton + alpha-Isopropylmalate  (chloroplast)
   Genes: ATSah_0_2G43280 and ATSah_0_4G21200

34. 3-Isopropylmalate hydro-lyase (reversible) (R04001_REV), EC 4.2.1.33
   H2O, water + 2-Isopropylmaleate + 7.76034e-05 prot_G00599 + 0.000159793 prot_G00989 -> 2 H+, proton + (2R,3S)-3-Isopropylmalate  (chloroplast)
   Genes: ATSah_0_2G43280 and ATSah_0_4G21200

35. (R)-2,3-Dihydroxy-3-methylbutanoate hydro-lyase (reversible) (R04441_REV), EC 4.2.1.9
   H2O, water + 3-Methyl-2-oxobutanoate + 0.599089 prot_G00858 -> (R)-2,3-dihydroxy-3-methylbutanoate  (chloroplast)
   Genes: ATSah_0_3G33370

36. (R)-2,3-Dihydroxy-3-methylbutanoate hydro-lyase (R04441), EC 4.2.1.9
   (R)-2,3-dihydroxy-3-methylbutanoate + 0.599089 prot_G00858 -> H2O, water + 3-Methyl-2-oxobutanoate  (chloroplast)
   Genes: ATSah_0_3G33370

37. (R)-2,3-Dihydroxy-3-methylpentanoate hydro-lyase (R05070), EC 4.2.1.9
   (R)-2,3-Dihydroxy-3-methylpentanoate + 0.599089 prot_G00858 -> H2O, water + (S)-3-Methyl-2-oxopentanoic acid  (chloroplast)
   Genes: ATSah_0_3G33370